Valine, leucine and isoleucine biosynthesis in Halotalea alkalilenta
Subsystem of KBase model GCF_001648175.1, a genome-scale metabolic model of Halotalea alkalilenta. It holds 8 reactions and 8 genes.
The model file names no subsystems; reactions are grouped by the subsystem or pathway that their identifiers have in BiGG, VMH, KEGG or MetaCyc, so a group may be only a fragment of its pathway.

1. acetyl-CoA:3-methyl-2-oxobutanoate C-acetyltransferase (thioester-hydrolysing, carboxymethyl-forming) (rxn00902_c0), EC 2.3.3.13, 4.1.3.12
   H2O + Acetyl-CoA + 3-Methyl-2-oxobutanoate → CoA + H+ + 2-Isopropylmalate  (cytosol)
   Genes: A5892_RS13030 and A5892_RS07475

2. 2-Isopropylmalate hydro-lyase (rxn02789_c0), EC 4.2.1.33
   2-Isopropylmalate ⇌ H2O + 2-Isopropylmaleate  (cytosol)
   Genes: A5892_RS10245 or A5892_RS10240 or (A5892_RS10245 and A5892_RS10240)

3. 3-Isopropylmalate hydro-lyase (rxn02811_c0), EC 4.2.1.33
   3-Isopropylmalate ⇌ H2O + 2-Isopropylmaleate  (cytosol)
   Genes: A5892_RS10245 or A5892_RS10240 or (A5892_RS10245 and A5892_RS10240)

4. (S)-2-Aceto-2-hydroxybutanoate:NADP+ oxidoreductase (isomerizing) (rxn03436_c0), EC 1.1.1.86, 5.4.99.3
   2-Aceto-2-hydroxybutanoate ⇌ (R)-3-Hydroxy-3-methyl-2-oxopentanoate  (cytosol)
   Genes: A5892_RS19090

5. (R)-2,3-Dihydroxy-3-methylpentanoate:NADP+ oxidoreductase (isomerizing) (rxn03435_c0), EC 1.1.1.86
   NADP + 2,3-Dihydroxy-3-methylvalerate ⇌ NADPH + H+ + (R)-3-Hydroxy-3-methyl-2-oxopentanoate  (cytosol)
   Genes: A5892_RS19090

6. 3-Isopropylmalate:NAD+ oxidoreductase (rxn03062_c0), EC 1.1.1.85
   NAD + 3-Isopropylmalate ⇌ NADH + H+ + 2-isopropyl-3-oxosuccinate  (cytosol)
   Genes: A5892_RS10250 and A5892_RS13125

7. (R)-2,3-Dihydroxy-3-methylpentanoate hydro-lyase (rxn03437_c0), EC 4.2.1.9
   2,3-Dihydroxy-3-methylvalerate → H2O + 3MOP  (cytosol)
   Genes: A5892_RS16755

8. (R)-2,3-Dihydroxy-3-methylbutanoate:NADP+ oxidoreductase (isomerizing) (rxn03068_c0), EC 1.1.1.86
   NADP + 2,3-Dihydroxy-isovalerate ⇌ NADPH + H+ + 2-Oxo-3-hydroxyisovalerate  (cytosol)
   Genes: A5892_RS19090

Genes: A5892_RS13030, A5892_RS07475, A5892_RS19090, A5892_RS10245, A5892_RS10240, A5892_RS10250, A5892_RS13125, A5892_RS16755